Result_A_niger_iMA871 (ankueken/SCC), a genome-scale metabolic model of an organism or community that the file does not name: subsystems with one or two reactions

1. Guanylate kinase
   GMP + dATP ⇌ GDP + dADP
   Genes: g143052 or g130364
Subsystem: Purine conversions

1. Nitrilase
   gamma-Amino-gamma-cyanobutanoate → NH3 + L-Glutamate
   Genes: ((((((g41410 or g35944) or g170270) or g175987) or g52578) or g141873) or g40928) or g211815
2. Nitrilase
   alpha-Aminopropiononitrile → NH3 + L-Alanine
   Genes: ((((((g41410 or g35944) or g170270) or g175987) or g52578) or g141873) or g40928) or g211815
Subsystem: Cyanoamino acid metabolism

1. Aspartate alpha-decarboxylase
   L-Aspartate → CO2 + beta-Alanine
Subsystem: Beta-alanine biosynthesis

1. 1-pyrroline-5-carboxylate dehydrogenase
   2 H2O + (S)-1-Pyrroline-5-carboxylate + NAD(+) → L-Glutamate + NADH
   Genes: (g52149 or g181275) or g208879
Subsystem: Proline degradation

1. Xylulose kinase
   ATP + D-Xylulose → ADP + D-Xylulose 5-phosphate
   Genes: g209771
2. Dihydroxyacetone synthase
   D-Xylulose 5-phosphate + Formaldehyde ⇌ D-Glyceraldehyde 3-phosphate + Glycerone (DHA/dihydroxyacetone)
   Genes: g184680
Subsystem: Xylulose

1. Tartrate dehydratase
   Tartrate ⇌ H2O + Oxaloacetate
2. Tartrate dehydrogenase
   NAD(+) + Tartrate ⇌ NADH + Oxaloglycolate
   Genes: g171830
Subsystem: Tartrate metabolism

1. Phospholipase A2/lecithinase a/phosphatidase/phosphatidolipase/phospholipase A
   Phosphatidylcholine → 0.224 Hexadecanoate + 0.039 Hexadecenoate + 0.018 Hexadecadienoate + 0.068 Octadecanoate + 0.131 Octadecenoate + 0.308 Octadecadienoate + 0.021 Octadecatrienoate + 0.048 Heptadecanoate + 0.012 Eicosanoate + Lysophosphatidylcholine + 0.077 Tetradecenoate + 0.044 Tetradecanoate + 0.01 Dodecanoate
   Genes: (g52198 or g44084) or g176070
2. Phospholipase a2/lecithinase A/phosphatidase/phosphatidolipase/phospholipase a
   Phosphatidylethanolamine → 0.24 Hexadecanoate + 0.046 Hexadecenoate + 0.039 Hexadecadienoate + 0.001 Pentadecanoate + 0.093 Octadecanoate + 0.135 Octadecenoate + 0.282 Octadecadienoate + 0.065 Octadecatrienoate + 0.041 Heptadecanoate + 0.002 Eicosanoate + Lysophosphatidylethanolamine + 0.011 Tetradecenoate + 0.015 Tetradecanoate + 0.03 Dodecanoate
   Genes: (g52198 or g44084) or g176070
Subsystem: Phospholipid degradation

1. Ceramide synthase
   Phytosphingosine(C18) + Octadecanoyl-CoA → CoA + Cerebrin 1(comp. A)
   Genes: g52868
Subsystem: Biosynthesis of Cerebrin 2

1. ribulose reductase
   NADPH + D-Ribulose → NADP(+) + D-Arabitol
2. Ribulokinase
   D-Ribulose + ATP → ADP + D-Ribulose 5-phosphate
   Genes: g53716
Subsystem: Ribulose

1. histidine decarboxylase
   L-Histidine → Histamine + CO2
2. histamine N-acetyltransferase
   Histamine + Acetyl-CoA ⇌ CoA + N-acetylhistamine
Subsystem: Histidine degradation

1. Artifical protein synthesis reaction
   0.358 L-Proline + 1.018 L-Serine + 0.32 L-Glutamate + 0.283 L-Glutamine + 0.754 Glycine + 0.716 L-Leucine + 0.509 L-Isoleucine + 0.264 L-Phenylalanine + 0.17 L-Cysteine + 0.716 L-Threonine + 39.37 ATP + 0.151 L-Methionine + 0.773 L-Aspartate + 0.452 L-Asparagine + 0.226 L-Arginine + 0.622 L-Alanine + 0.132 L-Histidine + 0.603 L-Valine + 0.66 L-Tyrosine + 0.189 L-Lysine + 0.207 L-Tryptophan → Alpha-amylase (secreted to the medium) + 39.37 Orthophosphate + 39.37 ADP
Subsystem: Alphaamylase production

1. Artifical protein synthesis reaction
   0.322 L-Proline + 1.272 L-Serine + 0.38 L-Glutamate + 0.249 L-Glutamine + 0.687 Glycine + 0.702 L-Leucine + 0.351 L-Isoleucine + 0.322 L-Phenylalanine + 0.146 L-Cysteine + 1.082 L-Threonine + 40.39 ATP + 0.044 L-Methionine + 0.644 L-Aspartate + 0.366 L-Asparagine + 0.307 L-Arginine + 0.951 L-Alanine + 0.059 L-Histidine + 0.614 L-Valine + 0.395 L-Tyrosine + 0.19 L-Lysine + 0.278 L-Tryptophan → Glucoamylase (secreted to the medium) + 40.49 Orthophosphate + 40.39 ADP
Subsystem: Glucoamylase production

1. Artificial reaction, chlor left out
   Malonyl-COA + L-Phenylalanine + 4 Acetyl-CoA → 5 CoA + Ochratoxin A
   Genes: g44965
Subsystem: Ochratoxin A biosynthesis

1. DNA-directed RNA polymerase
   4.33 H2O + 0.616 UMP + 0.931 GMP + 0.773 CMP + 7.423 ATP + 0.773 AMP → Ribonucleic acid + 7.424 Orthophosphate + 7.424 ADP
   Genes: (((((((((((((((((((g196819 and g36183) and g171679) and g143936) and g205564) and g205506) and g52135) and g206792) and g128750) and g176941) and g128642) and g55936) and g39394) and g54460) and g190142) and g211641) and g57188) and g40356) and g48809) and g48810) and g55082
Subsystem: Biomass reactions - RNA formation

1. Artificial reaction
   0.441 L-Proline + 0.628 L-Serine + 30.489 H2O + 0.899 L-Glutamate + 0.3 L-Glutamine + 0.862 Glycine + 0.704 L-Leucine + 0.396 L-Isoleucine + 0.312 L-Phenylalanine + 0.079 L-Cysteine + 0.503 L-Threonine + 39.729 ATP + 0.105 L-Methionine + 0.628 L-Aspartate + 0.209 L-Asparagine + 0.413 L-Arginine + 1.033 L-Alanine + 0.205 L-Histidine + 0.536 L-Valine + 0.205 L-Tyrosine + 0.651 L-Lysine + 0.126 L-Tryptophan → Protein + 39.729 Orthophosphate + 39.729 ADP
Subsystem: Biomass reactions - Protein formation

1. Acetyl-CoA carboxylase (ACC) / biotin carboxylase
   Acetoacetate + CoA + ATP ⇌ Acetoacetyl-CoA + Orthophosphate + ADP
2. Acetyl-CoA C-acetyltransferase, acetoacetyl-CoA thiolase
   2 Acetyl-CoA ⇌ Acetoacetyl-CoA + CoA
   Genes: g214441
Subsystem: Fatty acids conversions

1. Artificial reaction
   H2O + ATP → Orthophosphate + ADP
Subsystem: Maintenance requirements (non-growth associated)

1. Artificial reaction
   61 H2O + Artificial metabolite. A group of small molecules found in the biomass + 0.263 Protein + 0.01814 Ribonucleic acid + 0.38 Cellwall (1 g dry cellwall) + 61 ATP + Artificial metabolite. The metabolites found in the biomass. Measured in grams + 0.00244 Deoxyribonucleic acid → 61 Orthophosphate + 61 ADP
Subsystem: Biomass reactions - Biomass formation

1. Artificial reaction
   0.013 Citrate + 0.3 Erythritol + 0.00018 NADH + 0.00014 NADP(+) + 0.46 Glycerol + 8e-05 NADPH + 0.0017 NAD(+) + 0.00065 (S)-Malate + 0.00091 Succinate + 0.00039 Isocitrate + 0.01 D-Arabitol + 0.18 D-Mannitol + 0.04 alpha,alpha-Trehalose + 7e-05 Fumarate → Artificial metabolite. A group of small molecules found in the biomass
Subsystem: Biomass reactions - Small molecules pool

1. Artificial reaction
   0.030053 Monogalactosyl diglyceride + 0.00148 Hexadecanoate + 0.000245 Octadecanoate + 0.001678 Octadecenoate + 0.001664 Octadecadienoate + 4.7e-05 Octadecatrienoate + 0.001746 Cardiolipin + 0.001009 Diacylglycerol + 0.008912 Monoacylglycerol + 0.015312 Phosphatidylcholine + 0.034807 Phosphatidylethanolamine + 0.000359 Phosphatidylserine + 0.012374 Monoglucosyloxyoctadecenoic acid + 0.010083 Triacylglycerol + 2.4e-05 Glucocerebroside 1 + 0.007859 Digalactosyl diglyceride + 2.4e-05 Glucocerebroside 2 + 0.034062 Ergosterol + 0.010038 Ergosterolester + 2.5e-05 Galactosylceramide + 0.000223 Tetradecanoate + 3.1e-05 Cerebrin 2 + 3e-05 Cerebrin 1 + 5e-06 Trigalactosyldimannosylinositol-P-ceramide → Artificial metabolite. The metabolites found in the biomass. Measured in grams
Subsystem: Biomass reactions - Lipids

1. Artificial reaction
   0.254 Nigeran (alpha-1,3-Glucose-alpha-1,4-Glucose) + 0.381 Galactoglucomannan + 2.726 1,3-beta-D-Glucan + 0.337 Pseudonigeran (1,3-alpha-glucan) + 0.043 Galactosaminogalactan + 0.389 1,4-alphaglucan + 1.623 Chitin → Cellwall (1 g dry cellwall)
Subsystem: Biomass reactions - Cell wall composition

1. DNA-directed DNA polymerase
   7.778 H2O + 0.794 dTMP + 11.019 ATP + 0.826 dGMP + 0.794 dAMP + 0.826 dCMP → 11.019 Orthophosphate + Deoxyribonucleic acid + 11.019 ADP
   Genes: ((((((((g206569 and g173303) and g213157) and g176678) and g179102) and g179788) and g184522) and g185612) and g210383) and g53636
Subsystem: Biomass reactions - DNA formation

1. Serine transacetylase/serine O-acetyltransferase
   L-Serine + Acetyl-CoA → O-Acetyl-L-serine + CoA
   Genes: g212646 and g54391
2. Cysteine synthase (cysB) (O-acetylserine sulfhydrylase)
   H2S + O-Acetyl-L-serine → Acetate + L-Cysteine
   Genes: ((g207249 or g184767) or g181861) or g193596
Subsystem: Cysteine biosynthesis

1. Sulfhydryl oxidase (Sox)
   Oxygen + 2 L-Cysteine → Hydrogen peroxide + Cystine
   Genes: g189206 or g183599
2. Cystine reductase
   2 L-Cysteine + NAD(+) → Cystine + NADH
Subsystem: Cysteine degradation

1. Triacylglycerol lipase
   H2O + Triacylglycerol → 0.154 Hexadecanoate + 0.02 Hexadecenoate + 0.008 Hexadecadienoate + 0.002 Pentadecanoate + 0.026 Octadecanoate + 0.374 Octadecenoate + 0.327 Octadecadienoate + 0.032 Octadecatrienoate + 0.002 Heptadecanoate + Diacylglycerol + 0.006 Eicosanoate + 0.012 Tetradecenoate + 0.013 Tetradecanoate + 0.024 Dodecanoate
   Genes: (((((((((((g50877 or g191506) or g177254) or g53361) or g39997) or g212664) or g189135) or g43311) or g50087) or g185927) or g191767) or g185301) or g193610
2. Triacylglycerol lipase
   H2O + Diacylglycerol → 0.154 Hexadecanoate + 0.02 Hexadecenoate + 0.008 Hexadecadienoate + 0.002 Pentadecanoate + 0.026 Octadecanoate + 0.374 Octadecenoate + 0.327 Octadecadienoate + 0.032 Octadecatrienoate + 0.002 Heptadecanoate + 0.006 Eicosanoate + Monoacylglycerol + 0.012 Tetradecenoate + 0.013 Tetradecanoate + 0.024 Dodecanoate
   Genes: (((((((((((g50877 or g191506) or g177254) or g53361) or g39997) or g212664) or g189135) or g43311) or g50087) or g185927) or g191767) or g185301) or g193610
Subsystem: Glycerolipid degradation

1. UDPgalactose:1,2-diacylglycerol 3-beta-D-galactosyltransferase
   Diacylglycerol + UDP-galactose ⇌ UDP + Monogalactosyl diglyceride
2. Galactolipid galactosyltransferase
   Monogalactosyl diglyceride + UDP-galactose ⇌ UDP + Digalactosyl diglyceride
Subsystem: Mono- and di-galactosyldiglyceride biosynthesis

1. lipid galactosyltransferase
   H2O + Octadecenoyl-CoA + UDP-glucose ⇌ UDP + CoA + Monoglucosyloxyoctadecenoic acid
Subsystem: Monoglucosyloxyoctadecenoic acid

1. Artificial reaction
   0.25 Cerebrin 2(comp. A) + 0.25 Cerebrin 2(comp. C) + 0.25 Cerebrin 2(comp. B) + 0.25 Cerebrin 2(comp. D) → Cerebrin 2
Subsystem: Biosynthesis of Cerebrin 7

1. Artificial reaction
   0.25 Cerebrin 1(comp. A) + 0.25 Cerebrin 1(comp. B) + 0.25 Cerebrin 1(comp. C) + 0.25 Cerebrin 1(comp. D) → Cerebrin 1
2. Ceramide synthase
   Octadecenoyl-CoA + Sphinganine(C20) → Cerebrin 2(comp. D) + CoA
   Genes: g52868
Subsystem: Biosynthesis of Cerebrin 6

1. Ceramide synthase
   Phytosphingosine(C20) + Octadecenoyl-CoA → CoA + Cerebrin 1(comp. D)
   Genes: g52868
2. Ceramide synthase
   Octadecanoyl-CoA + Sphinganine(C20) → Cerebrin 2(comp. C) + CoA
   Genes: g52868
Subsystem: Biosynthesis of Cerebrin 5

1. Ceramide synthase
   Phytosphingosine(C20) + Octadecanoyl-CoA → CoA + Cerebrin 1(comp. C)
   Genes: g52868
2. Ceramide synthase
   Sphinganine(C18) + Octadecenoyl-CoA → Cerebrin 2(comp. B) + CoA
   Genes: g52868
Subsystem: Biosynthesis of Cerebrin 4

1. Ceramide synthase
   Phytosphingosine(C18) + Octadecenoyl-CoA → CoA + Cerebrin 1(comp. B)
   Genes: g52868
2. Ceramide synthase
   Sphinganine(C18) + Octadecanoyl-CoA → Cerebrin 2(comp. A) + CoA
   Genes: g52868
Subsystem: Biosynthesis of Cerebrin 3

1. Ceramide synthase
   Sphinganine(C19:1) + Octadecanoyl-CoA → CoA + Cerebroside 1
   Genes: g52868
Subsystem: Biosynthesis of Glucocerebroside 2

1. Lumped reaction for biosynthesis of galactoglucomannan
   0.435 GDP-mannose + 0.13 UDP-glucose + 0.435 UDP-galactose → 0.565 UDP + Galactoglucomannan + 0.435 GDP
Subsystem: Galactoglucomannan

1. Ceramide synthase
   Sphinganine(C19:1) + Octadecenoyl-CoA → CoA + Cerebroside 2
   Genes: g52868
2. 2-hydroxyacylsphingosine 1-beta-glucosyltransferase
   Cerebroside 1 + UDP-glucose → UDP + Glucocerebroside 1
   Genes: g209752
Subsystem: Biosynthesis of Glucocerebroside 3

1. UDP-N-acetylglucosamine 4-epimerase
   UDP-N-acetyl-D-glucosamine ⇌ UDP-N-acetyl-D-galactosamine
2. Lumped reaction for biosynthesis of galactosaminogalactan
   0.181 UDP-N-acetyl-D-galactosamine + 0.065 UDP-glucose + 0.754 UDP-galactose → UDP + Galactosaminogalactan
Subsystem: Galactosaminogalactan

1. 2-hydroxyacylsphingosine 1-beta-glucosyltransferase
   Cerebroside 2 + UDP-glucose → UDP + Glucocerebroside 2
   Genes: g209752
Subsystem: Biosynthesis of Glucocerebroside 4

1. glycerate dehydrogenase
   NADP(+) + D-Glycerate ⇌ 3-hydroxypyruvate + NADPH
   Genes: g207936
Subsystem: Glycerate metabolism

1. L-Lactate dehydrogenase
   L-Lactate + NAD(+) → NADH + Pyruvate
   Genes: g137087
Subsystem: L-lactate

1. Asparaginase
   H2O + L-Asparagine → NH3 + L-Aspartate
   Genes: g51685 or g187609
Subsystem: Asparagine degradation

1. L-amino acid oxidase
   H2O + Oxygen + L-Aspartate → NH3 + Hydrogen peroxide + Oxaloacetate
   Genes: g176790
Subsystem: Aspartate degradation

1. Catalase (catR)
   2 Hydrogen peroxide → 2 H2O + Oxygen
   Genes: g213578 or g55494
2. Catalase (catR)
   2 Hydrogen peroxide → 2 H2O + Oxygen
   Genes: (g206342 or g213578) or g55494
Subsystem: Oxygen metabolism

1. benzonitrilase
   3-cyanopyridine + 2 H2O → NH3 + Nicotinate
   Genes: ((((((g41410 or g35944) or g170270) or g175987) or g52578) or g141873) or g40928) or g211815
Subsystem: 3-Cyanopyridine degradation

1. Alcohol dehydrogenase (adhA)
   NAD(+) + Methanol ⇌ NADH + Formaldehyde
   Genes: (((((((((((((((((g46038 or g204476) or g205557) or g170152) or g206534) or g174157) or g194416) or g190222) or g177276) or g43351) or g179042) or g39027) or g195091) or g44729) or g134944) or g42017) or g41439) or g41421) or g40925
Subsystem: Methanol

1. Malate dehydrogenase (NADP-specific) (malic enzyme)
   (S)-Malate + NADP(+) → Pyruvate + CO2 + NADPH
   Genes: g212768
2. Malate dehydrogenase (NADP-specific) (malic enzyme)
   NADP(+) + (S)-Malate → CO2 + NADPH + Pyruvate
   Genes: g211661
Subsystem: Oxidation of malate to pyruvate

1. Isocitrate lyase
   Isocitrate → Succinate + Glyoxylate
   Genes: g196237
2. Malate synthase
   H2O + Acetyl-CoA + Glyoxylate → (S)-Malate + CoA
   Genes: g48680
Subsystem: Glyoxylate Shunt

1. Amine oxidase (maoN, AO-I, AO-II)
   H2O + Pentylamine + Oxygen ⇌ NH3 + Hydrogen peroxide + Pentanal
   Genes: ((((g37354 or g54408) or g45789) or g120706) or g57198) or g204355
2. Butanal dehydrogenase
   Pentanal + CoA + NAD(+) ⇌ NADH + Pentanoyl-CoA
Subsystem: Pentylamine

1. Amine oxidase (maoN, AO-I, AO-II)
   H2O + Oxygen + n-butylamine ⇌ NH3 + Hydrogen peroxide + Butanal
   Genes: ((((g37354 or g54408) or g45789) or g120706) or g57198) or g204355
2. Butanal dehydrogenase
   Butanal + CoA + NAD(+) ⇌ NADH + Butanoyl-CoA
Subsystem: Butylamine

1. 1212
   L-Glutamate (GLU) + L-Aspartate (ASPm) ⇌ L-Glutamate (GLUm) + L-Aspartate (ASP)
2. 1213
   2-Oxoglutarate (AKGm) + (S)-Malate (MAL) ⇌ (S)-Malate (MALm) + 2-Oxoglutarate (AKG)
Subsystem: Malate-Aspartate shuttle

1. Resorcinol hydroxylase
   Resocinol + NADPH + Oxygen ⇌ benzene-1,2,4-triol + H2O + NADP(+)
2. hydroxyquinol 1,2-dioxygenase
   benzene-1,2,4-triol + Oxygen ⇌ 2-maleyl acetate
   Genes: g46358
Subsystem: Resorcinol degradation

1. maleylacetate reductase
   NADPH + 2-maleyl acetate ⇌ NADP(+) + 3-oxoadipate
   Genes: g44532 or g48257
Subsystem: Hydroxyquinol pathway

1. Amine oxidase (AO-I and AO-II)
   H2O + Oxygen + Benzoylamine ⇌ NH3 + Hydrogen peroxide + Benzaldehyde
   Genes: ((((g37354 or g54408) or g45789) or g120706) or g57198) or g204355
Subsystem: Benzoylamine degradation

1. 4-hydroxyphenylpyruvate dioxygenase
   Oxygen + 3-(4-Hydroxyphenyl)pyruvate → CO2 + Homogentisate
   Genes: g190603 or g124205
Subsystem: Tyrosine degradation

1. Salicylate hydroxylase
   Salicylate + NADPH + Oxygen ⇌ Catechol + H2O + NADP(+) + CO2
   Genes: (((((((((((((((g172298 or g36659) or g45799) or g133101) or g194221) or g191298) or g191475) or g45265) or g181136) or g46219) or g50241) or g188800) or g189090) or g178872) or g178362) or g38917) or g208837
Subsystem: Salicylic acid degradation

1. Kynureninase
   H2O + 3-Hydroxykynurenine → 3-Hydroxyanthranilate + L-Alanine
   Genes: g45278 or g210508
Subsystem: 3-Hydroxykynurenine degradation

1. tannin acyl hydrolase (tannase)
   10 H2O + Tannic acid → 10 Gallic acid + alpha-D-Glucose
   Genes: ((((((((((((g35636 or g35388) or g172914) or g44518) or g191085) or g175881) or g189231) or g50972) or g50973) or g178324) or g38960) or g51478) or g131509) or g45118
Subsystem: Tannic acid degradation

1. benzonitrilase
   2 H2O + Benzonitrile ⇌ NH3 + Benzoic acid
   Genes: ((((((g41410 or g35944) or g170270) or g175987) or g52578) or g141873) or g40928) or g211815
2. benzoate 4-monooxygenase (benzoate-para-hydroxylase A, bphA)
   Benzoic acid + NADPH + Oxygen → 4-hydroxybenzoic acid + H2O + NADP(+)
   Genes: ((((((g37516 or g172555) or g171519) or g51444) or g175996) or g43449) or g212597) or g42416
Subsystem: Benzonitrile degradation

1. vanillate decarboxylase
   Vanillate → CO2 + Guaiacol
2. S-adenosyl-L-methionine:catechol O-methyltransferase
   NADPH + Oxygen + Guaiacol ⇌ Catechol + H2O + NADP(+) + Formaldehyde
   Genes: g190631 or g40535
Subsystem: Vanillate degradation

1. 3-hydroxybenzoate 4-hydroxylase
   NADPH + Oxygen + 3-hydroxybenzoate; m-hydroxybenzoate ⇌ H2O + NADP(+) + Protocatechuate
   Genes: ((((((g37516 or g172555) or g171519) or g51444) or g175996) or g43449) or g212597) or g42416
Subsystem: 3-hydroxybenzoate degradation

1. Inferred reaction from Karanth 79
   H2O + Coumarate ⇌ Acetate + 4-hydroxybenzaldehyde
Subsystem: Coumarate degradation

1. Trehalose-phosphatase
   H2O + alpha,alpha-Trehalose 6-phosphate → Orthophosphate + alpha,alpha-Trehalose
   Genes: g119446
2. Alpha,alpha-trehalase
   H2O + alpha,alpha-Trehalose → 2 D-Glucose
   Genes: g52061
Subsystem: Trehalose hydrolysis

1. Alpha-glucosidase (Maltase) (aglA/aglU)
   H2O + Maltose → 2 alpha-D-Glucose
   Genes: g214233
2. Alpha-glucosidase (Maltase) (aglA)
   H2O + Maltose → 2 alpha-D-Glucose
   Genes: ((g50927 or g55419) or g40261) or g128654
Subsystem: Maltose

1. Beta-galactosidase (lacA)
   H2O + Lactose → alpha-D-Glucose + D-Galactose
   Genes: (g51764 or g180727) or g41910
2. Beta-galactosidase
   H2O + Lactose → alpha-D-Glucose + D-Galactose
   Genes: g46429 or g177434
Subsystem: Lactose

1. Alpha-galactosidase (melibiase) (aglA, aglC)
   H2O + Melibiose → alpha-D-Glucose + D-Galactose
   Genes: (((((g212736 or g212736) or g172232) or g207264) or g37736) or g39180) or g185285
Subsystem: Melibiose

1. Alpha,alpha-trehalose-phosphate synthase (UDP-forming) 1 (tpsA, tpsB)
   UDP-glucose + alpha-D-Glucose 6-phosphate → UDP + alpha,alpha-Trehalose 6-phosphate
   Genes: g55704 or g211004
Subsystem: Trehalose biosynthesis